One subsystem of filtered-Reactions.tbl (DriesClose/Validation-PaRMMoSaHN), a genome-scale metabolic model of an organism or community that the file does not name: 6 reactions and 1 gene.

- H2O + NAD + p-Hydroxybenzaldehyde ⇌ 2 H+ + NADH + 4-Hydroxybenzoate in the cytosol. 4-hydroxybenzaldehyde:NAD+ oxidoreductase (EC 1.2.1.28), no gene assigned.
- H2O + NAD + Benzaldehyde ⇌ 2 H+ + NADH + Benzoate in the cytosol. Benzaldehyde:NAD+ oxidoreductase (EC 1.2.1.28), encoded by OCPOBL_10960.
- H2O + NADP + p-Tolualdehyde ⇌ 2 H+ + NADPH + Toluate in the cytosol. p-Methylbenzaldehyde:NADP+ oxidoreductase (EC 1.2.1.7), encoded by OCPOBL_10960.
- H2O + NADP + o-Tolualdehyde ⇌ 2 H+ + NADPH + o-Toluate in the cytosol. rxn03934 (EC 1.2.1.7), encoded by OCPOBL_10960.
- H2O + NADP + m-Tolualdehyde ⇌ 2 H+ + NADPH + m-toluate in the cytosol. rxn03935 (EC 1.2.1.7), encoded by OCPOBL_10960.
- H2O + NAD + 3-Hydroxybenzaldehyde ⇌ 2 H+ + NADH + 3-Hydroxybenzoate in the cytosol. 3-hydroxybenzaldehyde:NAD+ oxidoreductase (EC 1.2.1.28), no gene assigned.

Subsystem: salicin biosynthesis